Arginine and proline metabolism in an organism or community that the file does not name
Subsystem of GCF_964063155.1_Pediococcus_parvulus_IOEB-9646_protein_gapfilled_noO2_appliedMedium (Shinzen31/models_gapfilled), a genome-scale metabolic model of an organism or community that the file does not name. It holds 8 reactions and 5 genes.
The model file names no subsystems; reactions are grouped by the subsystem or pathway that their identifiers have in BiGG, VMH, KEGG or MetaCyc, so a group may be only a fragment of its pathway.

1. L-Proline:NAD+ 5-oxidoreductase, EC 1.5.1.2
   NAD + L-Proline ⇌ NADH + 1-Pyrroline-5-carboxylate + 2 H+  (cytosol)
   Genes: WP_367365646.1

2. L-Proline:NADP+ 5-oxidoreductase, EC 1.5.1.2
   NADP + L-Proline ⇌ NADPH + 2 H+ + 1-Pyrroline-5-carboxylate  (cytosol)
   Genes: WP_367365646.1

3. Creatinine iminohydrolase, EC 3.5.4.1, 3.5.4.21
   Creatinine + H2O + H+ ⇌ N-Methylhydantoin + NH3  (cytosol)
   Genes: WP_367366080.1

4. N2-Acetyl-L-ornithine amidohydrolase, EC 3.5.1.14, 3.5.1.16
   N-Acetylornithine + H2O ⇌ Acetate + Ornithine  (cytosol)
   Genes: WP_367365682.1

5. N-acetyl-L-citrulline amidohydrolase, EC 3.5.1.16
   N-Acetyl-L-citrulline + H2O ⇌ Citrulline + Acetate  (cytosol)
   Genes: WP_367365682.1

6. ATP:L-glutamate 5-phosphotransferase, EC 2.7.2.11
   ATP + L-Glutamate → L-Glutamyl 5-phosphate + ADP  (cytosol)
   Genes: WP_068807638.1

7. L-glutamate-5-semialdehyde:NADP+ 5-oxidoreductase (phosphorylating), EC 1.2.1.41
   NADPH + H+ + L-Glutamyl 5-phosphate → L-Glutamate5-semialdehyde + NADP + Phosphate  (cytosol)
   Genes: WP_367365991.1

8. L-glutamate 5-semialdehyde dehydratase (spontaneous)
   L-Glutamate5-semialdehyde → H2O + H+ + 1-Pyrroline-5-carboxylate  (cytosol)

Genes: WP_367365646.1, WP_367366080.1, WP_367365682.1, WP_068807638.1, WP_367365991.1